One subsystem of AGORA 1.03 Eubacterium cellulosolvens 6, a genome-scale metabolic model of Eubacterium cellulosolvens 6: 11 reactions and 12 genes.

1. acyl-carrier protein synthase, EC 2.7.8.7
   apoprotein + Coenzyme A → acyl carrier protein + proton + adenosine 3,5-bismonophosphate(4-)  (cytosol)
   Genes: g.2673.peg.306

2. 2 dehydropantoate formaldehyde lyase 3 methyl 2 oxobutanoate forming
   2-Dehydropantoate ⇌ 3-methyl-2-oxobutanoate + formaldehyde  (cytosol)
   Genes: g.2673.peg.710

3. 3-methyl-2-oxobutanoate hydroxymethyltransferase, EC 2.1.2.11
   3-methyl-2-oxobutanoate + Water + 5,10-Methylenetetrahydrofolate → 2-Dehydropantoate + 5,6,7,8-Tetrahydrofolate  (cytosol)

4. 2 dehydropantoate 2 reductase
   2-Dehydropantoate + proton + Nicotinamide adenine dinucleotide phosphate - reduced ⇌ Nicotinamide adenine dinucleotide phosphate + (R)-Pantoate  (cytosol)
   Genes: 633697.3.peg.2733 or 633697.3.peg.764

5. pantothenate synthase, EC 6.3.2.1
   beta-alanine + ATP + (R)-Pantoate → AMP + proton + (R)-Pantothenate + Diphosphate  (cytosol)
   Genes: 633697.3.peg.922

6. Pantothenate Kinase, EC 2.7.1.33
   ATP + (R)-Pantothenate → D-4-Phosphopantothenate + ADP + proton  (cytosol)
   Genes: 633697.3.peg.1088 or 633697.3.peg.590 or 633697.3.peg.777

7. Phosphopantothenate-Cysteine Ligase, EC 6.3.2, 6.3.2.5
   D-4-Phosphopantothenate + ATP + L-cysteine → N-((R)-4-Phosphopantothenoyl)-L-cysteine + AMP + proton + Diphosphate  (cytosol)
   Genes: 633697.3.peg.591

8. Phosphopantothenoylcysteine Decarboxylase, EC 4.1.1.36
   N-((R)-4-Phosphopantothenoyl)-L-cysteine + proton → carbon dioxide + Pantetheine 4-phosphate  (cytosol)
   Genes: 633697.3.peg.591

9. Phosphopantetheine Adenylyltransferase (Ec 2.7.7.3)
   ATP + proton + Pantetheine 4-phosphate → Dephospho-CoA + Diphosphate  (cytosol)
   Genes: 633697.3.peg.162

10. Dephospho Coenzyme A Kinase, EC 2.7.1.24
   ATP + Dephospho-CoA → ADP + Coenzyme A + proton  (cytosol)
   Genes: 633697.3.peg.2171

11. (R)-4-Phosphopantothenate:L-Cysteine Ligase Ec:6.3.2.5
   D-4-Phosphopantothenate + CTP + L-cysteine → N-((R)-4-Phosphopantothenoyl)-L-cysteine + CMP + proton + Diphosphate  (cytosol)
   Genes: g.2673.peg.2016

Subsystem: CoA synthesis